Phenylalanine, tyrosine and tryptophan biosynthesis in an organism or community that the file does not name
Subsystem of W291_S157.asm1 (Gibbons-Lab/2023_cdiff_venturelli), a genome-scale metabolic model of an organism or community that the file does not name. It holds 5 reactions and 7 genes.
The model file names no subsystems; reactions are grouped by the subsystem or pathway that their identifiers have in BiGG, VMH, KEGG or MetaCyc, so a group may be only a fragment of its pathway.

1. ARNO
   L-Arogenate + Nicotinamide adenine dinucleotide -> CO2 + H+ + Nicotinamide adenine dinucleotide - reduced + L-Tyrosine  (cytosol)
   Genes: W291_S157_k141_71_219

2. L-Arogenate hydro-lyase (AROH), EC 4.2.1.51, 4.2.1.91
   L-Arogenate -> CO2 + H2O + L-Phenylalanine  (cytosol)
   Genes: W291_S157_k141_71_222
   Rhea 12536, 12537; KEGG R00691; MetaNetX MNXR95958

3. C4HP
   3-(4-Hydroxyphenyl)pyruvate + H+ <-> 4-Hydroxyphenylacetaldehyde + CO2  (cytosol)
   Genes: W291_S157_k141_71_91

4. HPH4CL
   4-Hydroxyphenylacetate + H+ -> CO2 + 4-methylphenol  (cytosol)
   Genes: W291_S157_k141_84_44 and W291_S157_k141_84_45 and W291_S157_k141_84_46

5. SKDH_1
   3-Dehydroshikimate + H+ + Nicotinamide adenine dinucleotide - reduced -> Nicotinamide adenine dinucleotide + Shikimate  (cytosol)
   Genes: W291_S157_k141_79_195